# Biosynthesis of cofactors - Burkholderia glumae BGR1 (part 1 of 2)
KEGG pathway bgl01240
Organism: Burkholderia glumae BGR1 (Prokaryotes > Bacteria > Betaproteobacteria > Burkholderia)
Genes are placed on KEGG's reference pathway by orthology. The organism may not use every step.
Class: Pathway map

## Heme biosynthesis, plants and bacteria, glutamate => heme (module M00121, complete in this genome)
(1) L-Glutamate => L-Glutamyl-tRNA(Glu). tRNA(Glu) + L-Glutamate + ATP <=> L-Glutamyl-tRNA(Glu) + Diphosphate + AMP (R05578, EC 6.1.1.17). Catalysed by glutamyl-tRNA synthetase: bglu_1g12360.
(2) L-Glutamyl-tRNA(Glu) => (S)-4-Amino-5-oxopentanoate. L-Glutamyl-tRNA(Glu) + NADPH + H+ <=> (S)-4-Amino-5-oxopentanoate + tRNA(Glu) + NADP+ (R04109, EC 1.2.1.70). Catalysed by glutamyl-tRNA reductase: bglu_1g04210.
(3) (S)-4-Amino-5-oxopentanoate => 5-Aminolevulinate. 5-Aminolevulinate <=> (S)-4-Amino-5-oxopentanoate (R02272, EC 5.4.3.8). Catalysed by glutamate-1-semialdehyde 2,1-aminomutase: bglu_1g08010.
(4) 5-Aminolevulinate => Porphobilinogen. 2 5-Aminolevulinate <=> Porphobilinogen + 2 H2O (R00036, EC 4.2.1.24). Catalysed by porphobilinogen synthase: bglu_1g02880.
(5) Porphobilinogen => Hydroxymethylbilane. 4 Porphobilinogen + H2O <=> Hydroxymethylbilane + 4 Ammonia (R00084, EC 2.5.1.61). Catalysed by hydroxymethylbilane synthase: bglu_1g27930.
(6) Hydroxymethylbilane => Uroporphyrinogen III. Hydroxymethylbilane <=> Uroporphyrinogen III + H2O (R03165, EC 4.2.1.75). Catalysed by uroporphyrinogen III methyltransferase / synthase: bglu_1g27920.
(7) Uroporphyrinogen III => Coproporphyrinogen III. Uroporphyrinogen III <=> Coproporphyrinogen III + 4 CO2 (R03197, EC 4.1.1.37). Catalysed by uroporphyrinogen decarboxylase: bglu_1g00820.
(8) Coproporphyrinogen III => Protoporphyrinogen IX. Coproporphyrinogen III + Oxygen <=> Protoporphyrinogen IX + 2 CO2 + 2 H2O (R03220, EC 1.3.3.3). Catalysed by coproporphyrinogen III oxidase: bglu_1g26370. Alternatively: Coproporphyrinogen III + 2 S-Adenosyl-L-methionine <=> Protoporphyrinogen IX + 2 CO2 + 2 L-Methionine + 2 5'-Deoxyadenosine (R06895, EC 1.3.98.3). Catalysed by oxygen-independent coproporphyrinogen III oxidase: bglu_1g07680.
(9) Protoporphyrinogen IX => Protoporphyrin. Protoporphyrinogen IX + 3 Acceptor <=> Protoporphyrin + 3 Reduced acceptor (R12605, EC 1.3.99.-). Catalysed by protoporphyrinogen IX oxidase: bglu_1g05500.
(10) Protoporphyrin => Heme. Protoporphyrin + Fe2+ <=> Heme + 2 H+ (R00310, EC 4.98.1.1). Catalysed by protoporphyrin/coproporphyrin ferrochelatase: bglu_1g06300.

## Cobalamin biosynthesis, aerobic, uroporphyrinogen III => precorrin 2 => cobyrinate a,c-diamide (module M00925, complete in this genome)
(1) Uroporphyrinogen III => Precorrin 2. 2 S-Adenosyl-L-methionine + Uroporphyrinogen III <=> 2 S-Adenosyl-L-homocysteine + Precorrin 2 (R03194, EC 2.1.1.107). Catalysed by uroporphyrin-III C-methyltransferase: bglu_1g28340, bglu_2g09990; uroporphyrinogen III methyltransferase / synthase: bglu_1g27920.
(2) Precorrin 2 => Precorrin 3A. S-Adenosyl-L-methionine + Precorrin 2 <=> S-Adenosyl-L-homocysteine + Precorrin 3A + H+ (R03948, EC 2.1.1.130). Catalysed by precorrin-2/cobalt-factor-2 C20-methyltransferase: bglu_1g18450.
(3) Precorrin 3A => Precorrin 3B. Precorrin 3A + Oxygen + NADH + H+ <=> Precorrin 3B + NAD+ + H2O (R05217, EC 1.14.13.83). Catalysed by precorrin-3B synthase: bglu_1g18430.
(4) Precorrin 3B => Precorrin 4. S-Adenosyl-L-methionine + Precorrin 3B <=> S-Adenosyl-L-homocysteine + Precorrin 4 (R05180, EC 2.1.1.131). Catalysed by cobalt-precorrin 5A hydrolase / cobalt-factor III methyltransferase / precorrin-3B C17-methyltransferase: bglu_1g18460.
(5) Precorrin 4 => Precorrin 5. S-Adenosyl-L-methionine + Precorrin 4 <=> S-Adenosyl-L-homocysteine + Precorrin 5 (R05181, EC 2.1.1.133). Catalysed by precorrin-4/cobalt-precorrin-4 C11-methyltransferase: bglu_1g18400.
(6) Precorrin 5 => Precorrin 6X. Precorrin 6X + Acetate + S-Adenosyl-L-homocysteine <=> Precorrin 5 + S-Adenosyl-L-methionine + H2O (R05219, EC 2.1.1.152). Catalysed by precorrin-6A synthase: bglu_2g11970.
(7) Precorrin 6X => Precorrin 6Y. Precorrin 6Y + NADP+ <=> Precorrin 6X + NADPH + H+ (R05150, EC 1.3.1.54). Catalysed by precorrin-6A/cobalt-precorrin-6A reductase: bglu_1g18410.
(8) Precorrin 6Y => Precorrin 8X. 2 S-Adenosyl-L-methionine + Precorrin 6Y <=> 2 S-Adenosyl-L-homocysteine + Precorrin 8X + CO2 (R05149, EC 2.1.1.132). Catalysed by precorrin-6B C5,15-methyltransferase / cobalt-precorrin-6B C5,C15-methyltransferase: bglu_1g18420.
(9) Precorrin 8X <=> Hydrogenobyrinate (R05177, EC 5.4.99.61). Catalysed by precorrin-8X/cobalt-precorrin-8 methylmutase: bglu_1g18440.
(10) Hydrogenobyrinate => Hydrogenobyrinate a,c diamide. Hydrogenobyrinate + 2 L-Glutamine + 2 ATP + 2 H2O <=> Hydrogenobyrinate a,c diamide + 2 Orthophosphate + 2 L-Glutamate + 2 ADP (R05224, EC 6.3.5.9). Catalysed by cobyrinic acid a,c-diamide synthase: bglu_1g18560.
(11) Hydrogenobyrinate a,c diamide => Cob(II)yrinate a,c diamide. Hydrogenobyrinate a,c diamide + Cobalt ion + ATP + H2O <=> Cob(II)yrinate a,c diamide + Orthophosphate + ADP + H+ (R05227, EC 6.6.1.2). Catalysed by cobaltochelatase CobN: bglu_1g18520; cobaltochelatase CobS: bglu_2g03110; cobaltochelatase CobT: bglu_2g03100.

## Cobalamin biosynthesis, cobyrinate a,c-diamide => cobalamin (module M00122, complete in this genome)
(1) Cob(II)yrinate a,c diamide => Adenosyl cobyrinate a,c diamide. 2 ATP + 2 Cob(II)yrinate a,c diamide + [Reduced NADPH---hemoprotein reductase] <=> 2 Triphosphate + 2 Adenosyl cobyrinate a,c diamide + [Oxidized NADPH---hemoprotein reductase] (R12184, EC 2.5.1.17). Catalysed by cob(I)alamin adenosyltransferase: bglu_1g06200; cob(I)alamin adenosyltransferase: bglu_1g18550.
(2) Adenosyl cobyrinate a,c diamide => Adenosyl cobyrinate hexaamide. Adenosyl cobyrinate a,c diamide + 4 L-Glutamine + 4 ATP + 4 H2O <=> Adenosyl cobyrinate hexaamide + 4 L-Glutamate + 4 Orthophosphate + 4 ADP (R05225, EC 6.3.5.10). Catalysed by adenosylcobyric acid synthase: bglu_1g28120.
(3) Adenosyl cobyrinate hexaamide => Adenosyl cobinamide. ATP + Adenosyl cobyrinate hexaamide + (R)-1-Aminopropan-2-ol <=> ADP + Orthophosphate + Adenosyl cobinamide (R07302, EC 6.3.1.10). Catalysed by cobalamin biosynthesis protein CobC: bglu_1g28150; adenosylcobinamide-phosphate synthase: bglu_1g09080, bglu_1g28140.
(4) Adenosyl cobinamide => Adenosyl cobinamide phosphate. Adenosyl cobinamide + ATP <=> Adenosyl cobinamide phosphate + ADP (R05221, EC 2.7.1.156). Catalysed by adenosylcobinamide kinase / adenosylcobinamide-phosphate guanylyltransferase: bglu_1g28130. Alternatively: Adenosyl cobinamide + GTP <=> Adenosyl cobinamide phosphate + GDP (R06558, EC 2.7.1.156). Catalysed by adenosylcobinamide kinase / adenosylcobinamide-phosphate guanylyltransferase: bglu_1g28130.
- Alternative to steps 3-4: Adenosyl cobyrinate hexaamide => Adenosyl cobinamide phosphate. Adenosyl cobyrinate hexaamide + D-1-Aminopropan-2-ol O-phosphate + ATP <=> Adenosyl cobinamide phosphate + ADP + Orthophosphate (R06529, EC 6.3.1.10). Catalysed by cobalamin biosynthesis protein CobC: bglu_1g28150; adenosylcobinamide-phosphate synthase: bglu_1g09080, bglu_1g28140.
(5) Adenosyl cobinamide phosphate => Adenosine-GDP-cobinamide. Adenosyl cobinamide phosphate + GTP <=> Adenosine-GDP-cobinamide + Diphosphate (R05222, EC 2.7.7.62). Catalysed by adenosylcobinamide kinase / adenosylcobinamide-phosphate guanylyltransferase: bglu_1g28130.
(6) New starting compound: Dimethylbenzimidazole => N1-(5-Phospho-alpha-D-ribosyl)-5,6-dimethylbenzimidazole. Nicotinate D-ribonucleotide + Dimethylbenzimidazole <=> Nicotinate + N1-(5-Phospho-alpha-D-ribosyl)-5,6-dimethylbenzimidazole + H+ (R04148, EC 2.4.2.21). Catalysed by nicotinate-nucleotide--dimethylbenzimidazole phosphoribosyltransferase: bglu_1g28190.
(7) N1-(5-Phospho-alpha-D-ribosyl)-5,6-dimethylbenzimidazole => alpha-Ribazole. N1-(5-Phospho-alpha-D-ribosyl)-5,6-dimethylbenzimidazole + H2O <=> alpha-Ribazole + Orthophosphate (R04594, EC 3.1.3.73). Catalysed by alpha-ribazole phosphatase: bglu_1g28170.
(8) Adenosine-GDP-cobinamide + alpha-Ribazole => Cobamide coenzyme. Cobamide coenzyme + GMP <=> Adenosine-GDP-cobinamide + alpha-Ribazole (R05223, EC 2.7.8.26). Catalysed by adenosylcobinamide-GDP ribazoletransferase: bglu_1g28180.

## Ubiquinone biosynthesis, prokaryotes, chorismate (+ polyprenyl-PP) => ubiquinol (module M00117, complete in this genome)
(1) Chorismate <=> 4-Hydroxybenzoate. 4-Hydroxybenzoate + Pyruvate <=> Chorismate (R01302, EC 4.1.3.40). Catalysed by chorismate lyase: bglu_1g26810.
(2) 4-Hydroxybenzoate + all-trans-Polyprenyl diphosphate => 4-Hydroxy-3-polyprenylbenzoate. all-trans-Polyprenyl diphosphate + 4-Hydroxybenzoate <=> 4-Hydroxy-3-polyprenylbenzoate + Diphosphate (R05000, EC 2.5.1.39). Catalysed by 4-hydroxybenzoate polyprenyltransferase: bglu_1g06120.
(3) 4-Hydroxy-3-polyprenylbenzoate => 2-Polyprenylphenol. 2-Polyprenylphenol + CO2 <=> 4-Hydroxy-3-polyprenylbenzoate (R04985, EC 4.1.1.98). Catalysed by 4-hydroxy-3-polyprenylbenzoate decarboxylase: bglu_1g07890; flavin prenyltransferase: bglu_1g04170.
(4) 2-Polyprenylphenol => 2-Polyprenyl-6-hydroxyphenol. 2-Polyprenylphenol + NADPH + H+ + Oxygen <=> 2-Polyprenyl-6-hydroxyphenol + NADP+ + H2O (R08768, EC 1.14.13.240). Catalysed by 2-polyprenylphenol 6-hydroxylase: bglu_1g04300.
(5) 2-Polyprenyl-6-hydroxyphenol => 2-Polyprenyl-6-methoxyphenol. 2-Polyprenyl-6-hydroxyphenol + S-Adenosyl-L-methionine <=> 2-Polyprenyl-6-methoxyphenol + S-Adenosyl-L-homocysteine (R08769, EC 2.1.1.222). Catalysed by 2-polyprenyl-6-hydroxyphenyl methylase / 3-demethylubiquinone-9 3-methyltransferase: bglu_1g08700.
(6) 2-Polyprenyl-6-methoxyphenol => 2-Methoxy-6-all-trans-polyprenyl-1,4-benzoquinol. 2-Polyprenyl-6-methoxyphenol + Oxygen <=> 2-Methoxy-6-all-trans-polyprenyl-1,4-benzoquinol + H2O (R12658, EC 1.14.13.-). Catalysed by 2-octaprenyl-6-methoxyphenol hydroxylase: bglu_1g05840.
(7) 2-Methoxy-6-all-trans-polyprenyl-1,4-benzoquinol => 5-Methoxy-2-methyl-3-(all-trans-polyprenyl)benzene-1,4-diol. S-Adenosyl-L-methionine + 2-Methoxy-6-all-trans-polyprenyl-1,4-benzoquinol <=> S-Adenosyl-L-homocysteine + 5-Methoxy-2-methyl-3-(all-trans-polyprenyl)benzene-1,4-diol (R09737, EC 2.1.1.201). Catalysed by demethylmenaquinone methyltransferase / 2-methoxy-6-polyprenyl-1,4-benzoquinol methylase: bglu_1g30830.
(8) 5-Methoxy-2-methyl-3-(all-trans-polyprenyl)benzene-1,4-diol => 3-Demethylubiquinol. 5-Methoxy-2-methyl-3-(all-trans-polyprenyl)benzene-1,4-diol + Reduced acceptor + Oxygen <=> 3-Demethylubiquinol + Acceptor + H2O (R12067, EC 1.14.99.60). Catalysed by 3-demethoxyubiquinol 3-hydroxylase: bglu_1g04520.
(9) 3-Demethylubiquinol => Ubiquinol. S-Adenosyl-L-methionine + 3-Demethylubiquinol <=> S-Adenosyl-L-homocysteine + Ubiquinol (R12657, EC 2.1.1.64). Catalysed by 2-polyprenyl-6-hydroxyphenyl methylase / 3-demethylubiquinone-9 3-methyltransferase: bglu_1g08700.

## Ubiquinone biosynthesis, O2-independent, prokaryotes, chorismate (+ polyprenyl-PP) => ubiquinol (module M00989, complete in this genome)
(1) Chorismate <=> 4-Hydroxybenzoate. Reaction R01302 (bglu_1g26810), as in step 1 of module M00117.
(2) 4-Hydroxybenzoate + all-trans-Polyprenyl diphosphate => 4-Hydroxy-3-polyprenylbenzoate. Reaction R05000 (bglu_1g06120), as in step 2 of module M00117.
(3) 4-Hydroxy-3-polyprenylbenzoate => 2-Polyprenylphenol. Reaction R04985 (bglu_1g07890, bglu_1g04170), as in step 3 of module M00117.
(4) 2-Polyprenylphenol => 2-Polyprenyl-6-hydroxyphenol. 2-Polyprenylphenol + Prephenate + Acceptor <=> 2-Polyprenyl-6-hydroxyphenol + Phenylpyruvate + CO2 + Reduced acceptor (R13439, EC 1.97.1.15). Catalysed by 2-(all-trans-polyprenyl)phenol 6-hydroxylase (prephenate) UbiU: bglu_2g17690; 2-(all-trans-polyprenyl)phenol 6-hydroxylase (prephenate) UbiV: bglu_2g17700.
(5) 2-Polyprenyl-6-hydroxyphenol => 2-Polyprenyl-6-methoxyphenol. Reaction R08769 (bglu_1g08700), as in step 5 of module M00117.
(6) 2-Polyprenyl-6-methoxyphenol => 2-Methoxy-6-all-trans-polyprenyl-1,4-benzoquinol. 2-Polyprenyl-6-methoxyphenol + Prephenate + Acceptor <=> 2-Methoxy-6-all-trans-polyprenyl-1,4-benzoquinol + Phenylpyruvate + CO2 + Reduced acceptor (R13440, EC 1.97.1.15). Catalysed by 2-(all-trans-polyprenyl)phenol 6-hydroxylase (prephenate) UbiU: bglu_2g17690; 2-(all-trans-polyprenyl)phenol 6-hydroxylase (prephenate) UbiV: bglu_2g17700.
(7) 2-Methoxy-6-all-trans-polyprenyl-1,4-benzoquinol => 5-Methoxy-2-methyl-3-(all-trans-polyprenyl)benzene-1,4-diol. Reaction R09737 (bglu_1g30830), as in step 7 of module M00117.
(8) 5-Methoxy-2-methyl-3-(all-trans-polyprenyl)benzene-1,4-diol => 3-Demethylubiquinol. 5-Methoxy-2-methyl-3-(all-trans-polyprenyl)benzene-1,4-diol + Prephenate + Acceptor <=> 3-Demethylubiquinol + Phenylpyruvate + CO2 + Reduced acceptor (R13441, EC 1.97.1.15). Catalysed by 2-(all-trans-polyprenyl)phenol 6-hydroxylase (prephenate) UbiU: bglu_2g17690; 2-(all-trans-polyprenyl)phenol 6-hydroxylase (prephenate) UbiV: bglu_2g17700.
(9) 3-Demethylubiquinol => Ubiquinol. Reaction R12657 (bglu_1g08700), as in step 9 of module M00117.

## Tetrahydrofolate biosynthesis, GTP => THF (module M00126, complete in this genome)
(1) GTP => Formamidopyrimidine nucleoside triphosphate. GTP + H2O <=> Formamidopyrimidine nucleoside triphosphate (R00428, EC 3.5.4.16). Catalysed by GTP cyclohydrolase IA: bglu_2g00590, bglu_2g09150; GTP cyclohydrolase IB: bglu_2g15930.
(2) Formamidopyrimidine nucleoside triphosphate => 2,5-Diaminopyrimidine nucleoside triphosphate. Formamidopyrimidine nucleoside triphosphate + H2O <=> 2,5-Diaminopyrimidine nucleoside triphosphate + Formate (R05046, EC 3.5.4.16). Catalysed by GTP cyclohydrolase IA: bglu_2g00590, bglu_2g09150; GTP cyclohydrolase IB: bglu_2g15930.
(3) 2,5-Diaminopyrimidine nucleoside triphosphate <=> 2,5-Diamino-6-(5'-triphosphoryl-3',4'-trihydroxy-2'-oxopentyl)-amino-4-oxopyrimidine (R05048, EC 3.5.4.16). Catalysed by GTP cyclohydrolase IA: bglu_2g00590, bglu_2g09150; GTP cyclohydrolase IB: bglu_2g15930.
(4) 2,5-Diamino-6-(5'-triphosphoryl-3',4'-trihydroxy-2'-oxopentyl)-amino-4-oxopyrimidine => 7,8-Dihydroneopterin 3'-triphosphate. 7,8-Dihydroneopterin 3'-triphosphate + H2O <=> 2,5-Diamino-6-(5'-triphosphoryl-3',4'-trihydroxy-2'-oxopentyl)-amino-4-oxopyrimidine (R04639, EC 3.5.4.16). Catalysed by GTP cyclohydrolase IA: bglu_2g00590, bglu_2g09150; GTP cyclohydrolase IB: bglu_2g15930.
(5) 7,8-Dihydroneopterin 3'-triphosphate => Dihydroneopterin phosphate. 7,8-Dihydroneopterin 3'-triphosphate + H2O <=> Dihydroneopterin phosphate + Diphosphate (R04638, EC 3.6.1.67). Catalysed by dihydroneopterin triphosphate diphosphatase: bglu_1g30750.
(6) Dihydroneopterin phosphate => 7,8-Dihydroneopterin. Reaction R04621. No gene is listed for this step.
(7) 7,8-Dihydroneopterin => 6-(Hydroxymethyl)-7,8-dihydropterin. 7,8-Dihydroneopterin <=> Glycolaldehyde + 6-(Hydroxymethyl)-7,8-dihydropterin (R03504, EC 4.1.2.25). Catalysed by 7,8-dihydroneopterin aldolase/epimerase/oxygenase: bglu_1g32760, bglu_2g05030.
(8) 6-(Hydroxymethyl)-7,8-dihydropterin => 6-Hydroxymethyl-7,8-dihydropterin diphosphate. ATP + 6-(Hydroxymethyl)-7,8-dihydropterin <=> AMP + 6-Hydroxymethyl-7,8-dihydropterin diphosphate (R03503, EC 2.7.6.3). Catalysed by 2-amino-4-hydroxy-6-hydroxymethyldihydropteridine diphosphokinase: bglu_1g06390.
(9) From the product of step 7: 6-(Hydroxymethyl)-7,8-dihydropterin => Dihydropteroate. 6-(Hydroxymethyl)-7,8-dihydropterin + 4-Aminobenzoate <=> Dihydropteroate + H2O (R03066, EC 2.5.1.15). Catalysed by dihydropteroate synthase: bglu_1g11430.
(10) From the product of step 8: 6-Hydroxymethyl-7,8-dihydropterin diphosphate => Dihydropteroate. 6-Hydroxymethyl-7,8-dihydropterin diphosphate + 4-Aminobenzoate <=> Diphosphate + Dihydropteroate (R03067, EC 2.5.1.15). Catalysed by dihydropteroate synthase: bglu_1g11430.
(11) Dihydropteroate => Dihydrofolate. ATP + Dihydropteroate + L-Glutamate <=> ADP + Orthophosphate + Dihydrofolate (R02237, EC 6.3.2.12, 6.3.2.17). Catalysed by dihydrofolate synthase / folylpolyglutamate synthase: bglu_2g08460.
(12) Dihydrofolate <=> Tetrahydrofolate. Tetrahydrofolate + NAD+ <=> Dihydrofolate + NADH + H+ (R00936, EC 1.5.1.3). Catalysed by dihydrofolate reductase: bglu_1g09160. Alternatively: Tetrahydrofolate + NADP+ <=> Dihydrofolate + NADPH + H+ (R00939, EC 1.5.1.3). Catalysed by dihydrofolate reductase: bglu_1g09160.

## NAD biosynthesis, aspartate => quinolinate => NAD (module M00115, complete in this genome)
(1) L-Aspartate => Iminoaspartate. L-Aspartate + Oxygen <=> Iminoaspartate + Hydrogen peroxide (R00481, EC 1.4.3.16). Catalysed by L-aspartate oxidase: bglu_1g28700.
(2) Iminoaspartate => Quinolinate. Quinolinate + 2 H2O + Orthophosphate <=> Iminoaspartate + Glycerone phosphate (R04292, EC 2.5.1.72). Catalysed by quinolinate synthase: bglu_1g28720.
(3) Quinolinate => Nicotinate D-ribonucleotide. Nicotinate D-ribonucleotide + Diphosphate + CO2 <=> Quinolinate + 5-Phospho-alpha-D-ribose 1-diphosphate (R03348, EC 2.4.2.19). Catalysed by nicotinate-nucleotide pyrophosphorylase (carboxylating): bglu_1g28710.
(4) Nicotinate D-ribonucleotide => Deamino-NAD+. ATP + Nicotinate D-ribonucleotide <=> Diphosphate + Deamino-NAD+ (R03005, EC 2.7.7.18). Catalysed by nicotinate-nucleotide adenylyltransferase: bglu_1g26380.
(5) Deamino-NAD+ => NAD+. ATP + Deamino-NAD+ + Ammonia <=> AMP + Diphosphate + NAD+ (R00189, EC 6.3.1.5). Catalysed by NAD+ synthase: bglu_2g04180. Alternatively: ATP + Deamino-NAD+ + L-Glutamine + H2O <=> AMP + Diphosphate + NAD+ + L-Glutamate (R00257, EC 6.3.5.1). Catalysed by NAD+ synthase (glutamine-hydrolysing): bglu_1g27840, bglu_2g12930.

## Pyrimidine ribonucleotide biosynthesis, UMP => UDP/UTP,CDP/CTP (module M00052, complete in this genome)
(1) UMP <=> UDP. ATP + UMP <=> ADP + UDP (R00158, EC 2.7.4.22). Catalysed by uridylate kinase: bglu_1g12740.
(2) UDP <=> UTP. ATP + UDP <=> ADP + UTP (R00156, EC 2.7.4.6). Catalysed by nucleoside-diphosphate kinase: bglu_1g14470.
(3) UTP => CTP. ATP + UTP + Ammonia <=> ADP + Orthophosphate + CTP (R00571, EC 6.3.4.2). Catalysed by CTP synthase: bglu_1g24530. Alternatively: ATP + UTP + L-Glutamine + H2O <=> ADP + Orthophosphate + CTP + L-Glutamate (R00573, EC 6.3.4.2). Catalysed by CTP synthase: bglu_1g24530.
(4) CTP <=> CDP. ATP + CDP <=> ADP + CTP (R00570, EC 2.7.4.6). Catalysed by nucleoside-diphosphate kinase: bglu_1g14470.

## Pantothenate biosynthesis, valine/L-aspartate => pantothenate (module M00119, complete in this genome)
(1) L-Valine <=> 3-Methyl-2-oxobutanoic acid. L-Valine + 2-Oxoglutarate <=> 3-Methyl-2-oxobutanoic acid + L-Glutamate (R01214, EC 2.6.1.42). Catalysed by branched-chain amino acid aminotransferase: bglu_1g21390, bglu_2g02740, bglu_2g03260, bglu_2g05740.
(2) 3-Methyl-2-oxobutanoic acid => 2-Dehydropantoate. 5,10-Methylenetetrahydrofolate + 3-Methyl-2-oxobutanoic acid + H2O <=> Tetrahydrofolate + 2-Dehydropantoate (R01226, EC 2.1.2.11). Catalysed by 3-methyl-2-oxobutanoate hydroxymethyltransferase: bglu_1g06370.
(3) 2-Dehydropantoate => (R)-Pantoate. (R)-Pantoate + NADP+ <=> 2-Dehydropantoate + NADPH + H+ (R02472, EC 1.1.1.169). Catalysed by 2-dehydropantoate 2-reductase: bglu_1g29040, bglu_2g09540, bglu_2g14110.
(4) New starting compound: L-Aspartate => beta-Alanine. L-Aspartate <=> beta-Alanine + CO2 (R00489, EC 4.1.1.11). Catalysed by aspartate 1-decarboxylase: bglu_1g28090.
(5) (R)-Pantoate + beta-Alanine => Pantothenate. ATP + (R)-Pantoate + beta-Alanine <=> AMP + Diphosphate + Pantothenate (R02473, EC 6.3.2.1). Catalysed by pantoate--beta-alanine ligase: bglu_1g28080.

## Coenzyme A biosynthesis, pantothenate => CoA (module M00120, complete in this genome)
(1) Pantothenate => D-4'-Phosphopantothenate. ATP + Pantothenate <=> ADP + D-4'-Phosphopantothenate (R03018, EC 2.7.1.33). Catalysed by type III pantothenate kinase: bglu_1g32180.
(2) D-4'-Phosphopantothenate => (R)-4'-Phosphopantothenoyl-L-cysteine. CTP + D-4'-Phosphopantothenate + L-Cysteine <=> CMP + Diphosphate + (R)-4'-Phosphopantothenoyl-L-cysteine (R04231, EC 6.3.2.5). Catalysed by phosphopantothenoylcysteine decarboxylase / phosphopantothenate---cysteine ligase: bglu_1g28790.
(3) (R)-4'-Phosphopantothenoyl-L-cysteine => Pantetheine 4'-phosphate. (R)-4'-Phosphopantothenoyl-L-cysteine <=> Pantetheine 4'-phosphate + CO2 (R03269, EC 4.1.1.36). Catalysed by phosphopantothenoylcysteine decarboxylase / phosphopantothenate---cysteine ligase: bglu_1g28790.
(4) Pantetheine 4'-phosphate => Dephospho-CoA. ATP + Pantetheine 4'-phosphate <=> Diphosphate + Dephospho-CoA (R03035, EC 2.7.7.3). Catalysed by pantetheine-phosphate adenylyltransferase: bglu_1g31380.
(5) Dephospho-CoA => CoA. ATP + Dephospho-CoA <=> ADP + CoA (R00130, EC 2.7.1.24). Catalysed by dephospho-CoA kinase: bglu_1g04770.

## Biotin biosynthesis, pimeloyl-ACP/CoA => biotin (module M00123, complete in this genome)
(1) Pimeloyl-[acyl-carrier protein] => 8-Amino-7-oxononanoate. Pimeloyl-[acyl-carrier protein] + L-Alanine <=> 8-Amino-7-oxononanoate + Acyl-carrier protein + CO2 (R10124, EC 2.3.1.47). Catalysed by 8-amino-7-oxononanoate synthase: bglu_1g32440, bglu_2p0540.
(2) New starting compound: Pimeloyl-CoA => 8-Amino-7-oxononanoate. Pimeloyl-CoA + L-Alanine <=> 8-Amino-7-oxononanoate + CoA + CO2 (R03210, EC 2.3.1.47). Catalysed by 8-amino-7-oxononanoate synthase: bglu_1g32440, bglu_2p0540.
(3) 8-Amino-7-oxononanoate => 7,8-Diaminononanoate. S-Adenosyl-L-methionine + 8-Amino-7-oxononanoate <=> S-Adenosyl-4-methylthio-2-oxobutanoate + 7,8-Diaminononanoate (R03231, EC 2.6.1.62). Catalysed by adenosylmethionine---8-amino-7-oxononanoate aminotransferase: bglu_1g32430.
(4) 7,8-Diaminononanoate => Dethiobiotin. ATP + 7,8-Diaminononanoate + CO2 <=> ADP + Orthophosphate + Dethiobiotin (R03182, EC 6.3.3.3). Catalysed by dethiobiotin synthetase: bglu_1g32450.
(5) Dethiobiotin => Biotin. Dethiobiotin + Sulfur donor + 2 S-Adenosyl-L-methionine + 2 e- + 2 H+ <=> Biotin + 2 L-Methionine + 2 5'-Deoxyadenosine (R01078, EC 2.8.1.6). Catalysed by biotin synthase: bglu_1g32460, bglu_2p0570.

## Molybdenum cofactor biosynthesis, GTP => molybdenum cofactor (module M00880, complete in this genome)
(1) GTP => (8S)-3',8-Cyclo-7,8-dihydroguanosine 5'-triphosphate. GTP + S-Adenosyl-L-methionine + Reduced acceptor <=> (8S)-3',8-Cyclo-7,8-dihydroguanosine 5'-triphosphate + 5'-Deoxyadenosine + L-Methionine + Acceptor (R09394, EC 4.1.99.22). Catalysed by GTP 3',8-cyclase: bglu_1g09390, bglu_2g06740.
(2) (8S)-3',8-Cyclo-7,8-dihydroguanosine 5'-triphosphate => Precursor Z. (8S)-3',8-Cyclo-7,8-dihydroguanosine 5'-triphosphate + H2O <=> Precursor Z + Diphosphate (R11372, EC 4.6.1.17). Catalysed by cyclic pyranopterin monophosphate synthase: bglu_1g29870.
(3) Precursor Z => Molybdopterin. Precursor Z + 2 Thiocarboxy-[sulfur-carrier protein] <=> Molybdopterin + 2 Sulfur-carrier protein (R09395, EC 2.8.1.12). Catalysed by molybdopterin synthase catalytic subunit: bglu_1g14190.
(4) Molybdopterin => Adenylated molybdopterin. ATP + Molybdopterin <=> Diphosphate + Adenylated molybdopterin (R09726, EC 2.7.7.75). Catalysed by molybdopterin adenylyltransferase: bglu_1g09130.
(5) Adenylated molybdopterin => Molybdoenzyme molybdenum cofactor. Adenylated molybdopterin + Molybdate <=> Molybdoenzyme molybdenum cofactor + AMP + H2O (R09735, EC 2.10.1.1). Catalysed by molybdopterin molybdotransferase: bglu_1g09370, bglu_1g14170.

## Adenine ribonucleotide biosynthesis, IMP => ADP,ATP (module M00049, complete in this genome)
(1) IMP => N6-(1,2-Dicarboxyethyl)-AMP. GTP + IMP + L-Aspartate <=> GDP + Orthophosphate + N6-(1,2-Dicarboxyethyl)-AMP (R01135, EC 6.3.4.4). Catalysed by adenylosuccinate synthase: bglu_1g14610.
(2) N6-(1,2-Dicarboxyethyl)-AMP => AMP. N6-(1,2-Dicarboxyethyl)-AMP <=> Fumarate + AMP (R01083, EC 4.3.2.2). Catalysed by adenylosuccinate lyase: bglu_1g05560.
(3) AMP => ADP. ATP + AMP <=> 2 ADP (R00127, EC 2.7.4.3). Catalysed by adenylate kinase: bglu_1g29120.
(4) ADP => ATP. ATP + NDP <=> ADP + Nucleoside triphosphate (R00331, EC 2.7.4.6). Catalysed by nucleoside-diphosphate kinase: bglu_1g14470.

## Lipoic acid biosynthesis, plants and bacteria, octanoyl-ACP => dihydrolipoyl-E2/H (module M00881, complete in this genome)
(1) Octanoyl-[acp] => [Lipoyl-carrier protein E2]-N6-octanoyl-L-lysine. Octanoyl-[acp] + Lipoyl-carrier protein E2 <=> [Lipoyl-carrier protein E2]-N6-octanoyl-L-lysine + Acyl-carrier protein (R12427, EC 2.3.1.181). Catalysed by lipoyl(octanoyl) transferase: bglu_1g32040.
(2) [Lipoyl-carrier protein E2]-N6-octanoyl-L-lysine => Enzyme N6-(dihydrolipoyl)lysine. [Lipoyl-carrier protein E2]-N6-octanoyl-L-lysine + [Fe-S] cluster scaffold protein carrying a [4Fe-4S]2+ cluster + 2 S-Adenosyl-L-methionine + 2 Reduced [2Fe-2S] ferredoxin + 8 H+ <=> Enzyme N6-(dihydrolipoyl)lysine + [Fe-S] cluster scaffold protein + 2 Hydrogen sulfide + 4 Fe2+ + 2 L-Methionine + 2 5'-Deoxyadenosine + 2 Oxidized [2Fe-2S] ferredoxin (R12423, EC 2.8.1.8). Catalysed by lipoyl synthase: bglu_1g32030.
(3) From the substrate of step 1: Octanoyl-[acp] => [Glycine cleavage system H]-N6-octanoyl-L-lysine. Octanoyl-[acp] + Glycine cleavage system H <=> [Glycine cleavage system H]-N6-octanoyl-L-lysine + Acyl-carrier protein (R12428, EC 2.3.1.181). Catalysed by lipoyl(octanoyl) transferase: bglu_1g32040.
(4) [Glycine cleavage system H]-N6-octanoyl-L-lysine => Dihydrolipoylprotein. [Glycine cleavage system H]-N6-octanoyl-L-lysine + [Fe-S] cluster scaffold protein carrying a [4Fe-4S]2+ cluster + 2 S-Adenosyl-L-methionine + 2 Reduced [2Fe-2S] ferredoxin + 8 H+ <=> Dihydrolipoylprotein + [Fe-S] cluster scaffold protein + 2 Hydrogen sulfide + 4 Fe2+ + 2 L-Methionine + 2 5'-Deoxyadenosine + 2 Oxidized [2Fe-2S] ferredoxin (R12424, EC 2.8.1.8). Catalysed by lipoyl synthase: bglu_1g32030.
